modelKMX_Insulin (edkerk/pcSecYeastSpecies): Transport (part 9 of 103)
Organism: an organism or community that the file does not name
21468 reactions and 269 genes.
The model file names no subsystems; reactions are grouped by the subsystem or pathway that their identifiers have in BiGG, VMH, KEGG or MetaCyc, so a group may be only a fragment of its pathway.

reaction | equation | compartment | EC | gene rule | PMID
KLMA 20505 cycle accumulation sec acc kar2p complex | 260 H2O[endoplasmic reticulum] + 260 ATP [endoplasmic reticulum] + KLMA_20505_misf2 [endoplasmic reticulum] → 260 H+[endoplasmic reticulum] + 260 phosphate [endoplasmic reticulum] + 260 ADP [endoplasmic reticulum] + KLMA_20505_misfolding_acc [endoplasmic reticulum] | several | - | - | -
KLMA_20505_COPII_TransM_ERGL1B_sec_Sec12p_Sar1p_Sec23p_Sec24p_Bet1p_Bos1p_complex Pre budding complex forming for soluble proteins | H2O[endoplasmic reticulum] + GTP [endoplasmic reticulum] + KLMA_20505 [endoplasmic reticulum] → H+[endoplasmic reticulum] + GDP [endoplasmic reticulum] + phosphate [endoplasmic reticulum] + KLMA_20505_COP_coated [endoplasmic reticulum] | several | - | - | -
KLMA_20505_COPII_common_ERGLA_Sec12p_Sar1p_Sec23p_Sec24p_Erv29p COPII formation | KLMA_20505_COP_coated [endoplasmic reticulum] → KLMA 20505 COP coated [cytoplasm] | several | - | - | -
KLMA_20505_COPII_common_ERGLA_Ypt1p_Uso1p_bug1p_Bet3p_Bet5p_Trs20p_Trs23p_Trs31p_Trs33p COPII fusion | H2O [cytoplasm] + GTP [cytoplasm] + KLMA 20505 COP coated [cytoplasm] → H+ [cytoplasm] + phosphate [cytoplasm] + GDP [cytoplasm] + KLMA_20505[Golgi] [Golgi] | several | - | - | -
KLMA 20544 ERAD misfold sec Kar2p complex | 15 H2O[endoplasmic reticulum] + 15 ATP [endoplasmic reticulum] + KLMA_20544 [endoplasmic reticulum] → 15 H+[endoplasmic reticulum] + 15 phosphate [endoplasmic reticulum] + 15 ADP [endoplasmic reticulum] + KLMA_20544_misf [endoplasmic reticulum] | several | - | - | -
KLMA_30485_GPI_GPI transfer using sugar and lipid dispatched from misfolded GPI protein_GPIR_complex | 6-O-2-O-alpha-D-mannosyl-(1-2)-{alpha-D-mannosyl-2-O-((2-aminoethyl)phosphoryl)-(1-2)-alpha-D-mannosyl-(1-6)-2-O-((2-aminoethyl)phosphoryl)-alpha-D-mannosyl-(1-4)-alpha-D-glucosaminyl}-O-inositol-P-ceramide C (C26) [endoplasmic reticulum] + KLMA_30485 [endoplasmic reticulum] → H2O[endoplasmic reticulum] + KLMA_30485_GPI_G6 [endoplasmic reticulum] | several | - | - | -
KLMA_30485_GPI_G6_OG_EROG_Pmt2p_Pmt5p_Pmt1p_Pmt6p_Pmt4p_Pmt3p_complex ER O-glycosylation | dolichyl D-mannosyl phosphate [endoplasmic reticulum] + KLMA_30485_GPI_G6 [endoplasmic reticulum] → dolichyl phosphate[endoplasmic reticulum] + KLMA_30485_GPI_G6_OG_M1 [endoplasmic reticulum] | several | - | - | -
KLMA_30485_GPI_G6_OG_M1_ERNG_NG_OSTC_complex ER N-glycosylation | 3 Glucose(3)Mannose(9)GlucoseNAc(2)-PP-dolichol [endoplasmic reticulum] + KLMA_30485_GPI_G6_OG_M1 [endoplasmic reticulum] → 3 dolichyl phosphate[endoplasmic reticulum] + KLMA_30485_GPI_G6_OG_M1_G3M9 [endoplasmic reticulum] | several | - | - | -
KLMA_30485_GPI_G6_OG_M1_ERNG_FLI_NG_Cwh41p_complex ER Glycan trimming I | 3 H2O[endoplasmic reticulum] + KLMA_30485_GPI_G6_OG_M1_G3M9 [endoplasmic reticulum] → 3 D-glucose[endoplasmic reticulum] + KLMA_30485_GPI_G6_OG_M1_G2M9 [endoplasmic reticulum] | several | - | - | -
KLMA_30485_GPI_G6_OG_M1_ERNG_FLII_NG_Rot2p_complex ER Glycan trimming II | 3 H2O[endoplasmic reticulum] + KLMA_30485_GPI_G6_OG_M1_G2M9 [endoplasmic reticulum] → 3 D-glucose[endoplasmic reticulum] + KLMA_30485_GPI_G6_OG_M1_G1M9 [endoplasmic reticulum] | several | - | - | -
KLMA_30485_GPI_G6_OG_M1_ERNG_FLIII_NG_Rot2p_complex ER Glycan trimming III | 3 H2O[endoplasmic reticulum] + KLMA_30485_GPI_G6_OG_M1_G1M9 [endoplasmic reticulum] → 3 D-glucose[endoplasmic reticulum] + KLMA_30485_GPI_G6_OG_M1_M9 [endoplasmic reticulum] | several | - | - | -
KLMA_30485_GPI_G6_OG_M1_ERNG_FLIV_NG_Mns1p_complex ER demanosylation I | 3 H2O[endoplasmic reticulum] + KLMA_30485_GPI_G6_OG_M1_M9 [endoplasmic reticulum] → 3 D-mannose [endoplasmic reticulum] + KLMA_30485_GPI_G6_OG_M1_M8 [endoplasmic reticulum] | several | - | - | -
KLMA_30485_GPI_G6_OG_M1_M8_COPII_GPI_ERGL1C_sec_Sec12p_Sar1p_Sec23p_Sec24p_Emp24p_Erp1p_Erp2p_Erv25p_Bos1p_Bet1p_complex Pre budding complex forming for GPI-anchored proteins | H2O[endoplasmic reticulum] + GTP [endoplasmic reticulum] + KLMA_30485_GPI_G6_OG_M1_M8 [endoplasmic reticulum] → H+[endoplasmic reticulum] + GDP [endoplasmic reticulum] + phosphate [endoplasmic reticulum] + KLMA_30485_GPI_G6_OG_M1_M8_GPI_G1_COP [endoplasmic reticulum] | several | - | - | -
KLMA_30485_GPI_G6_OG_M1_M8_COPII_GPI_ERGLB_Sec13p_Sec31p_Sec16p_Sed4p_Sec5p_Sec17p COPII formation | KLMA_30485_GPI_G6_OG_M1_M8_GPI_G1_COP [endoplasmic reticulum] → KLMA 30485 GPI G6 OG M1 M8 GPI G2 COP [cytoplasm] | several | - | - | -
KLMA_30485_GPI_G6_OG_M1_M8_COPII_GPI_ERGLB_Ypt1p_Uso1p_bug1p_Bet3p_Bet5p_Trs20p_Trs23p_Trs31p_Trs33p COPII fusion | H2O [cytoplasm] + GTP [cytoplasm] + KLMA 30485 GPI G6 OG M1 M8 GPI G2 COP [cytoplasm] → H+ [cytoplasm] + phosphate [cytoplasm] + GDP [cytoplasm] + KLMA 30485 GPI G6 OG M1 M8[Golgi] [Golgi] | several | - | - | -
KLMA 30485 GPI G6 OG M1 M9 ERAD misfold sec Kar2p complex | 15 H2O[endoplasmic reticulum] + 15 ATP [endoplasmic reticulum] + KLMA_30485_GPI_G6_OG_M1_M9 [endoplasmic reticulum] → 15 H+[endoplasmic reticulum] + 15 phosphate [endoplasmic reticulum] + 15 ADP [endoplasmic reticulum] + KLMA_30485_GPI_G6_OG_M1_M9_misf [endoplasmic reticulum] | several | - | - | -
KLMA 20544 cycle accumulation sec acc kar2p complex | 150 H2O[endoplasmic reticulum] + 150 ATP [endoplasmic reticulum] + KLMA_20544_misf2 [endoplasmic reticulum] → 150 H+[endoplasmic reticulum] + 150 phosphate [endoplasmic reticulum] + 150 ADP [endoplasmic reticulum] + KLMA_20544_misfolding_acc [endoplasmic reticulum] | several | - | - | -
KLMA_20544_COPII_TransM_ERGL1B_sec_Sec12p_Sar1p_Sec23p_Sec24p_Bet1p_Bos1p_complex Pre budding complex forming for soluble proteins | H2O[endoplasmic reticulum] + GTP [endoplasmic reticulum] + KLMA_20544 [endoplasmic reticulum] → H+[endoplasmic reticulum] + GDP [endoplasmic reticulum] + phosphate [endoplasmic reticulum] + KLMA_20544_COP_coated [endoplasmic reticulum] | several | - | - | -
KLMA_20544_COPII_common_ERGLA_Sec12p_Sar1p_Sec23p_Sec24p_Erv29p COPII formation | KLMA_20544_COP_coated [endoplasmic reticulum] → KLMA 20544 COP coated [cytoplasm] | several | - | - | -
KLMA_20544_COPII_common_ERGLA_Ypt1p_Uso1p_bug1p_Bet3p_Bet5p_Trs20p_Trs23p_Trs31p_Trs33p COPII fusion | H2O [cytoplasm] + GTP [cytoplasm] + KLMA 20544 COP coated [cytoplasm] → H+ [cytoplasm] + phosphate [cytoplasm] + GDP [cytoplasm] + KLMA_20544[Golgi] [Golgi] | several | - | - | -
KLMA_20551_ERNG_FLI_NG_Cwh41p_complex ER Glycan trimming I | H2O[endoplasmic reticulum] + KLMA_20551_G3M9 [endoplasmic reticulum] → D-glucose[endoplasmic reticulum] + KLMA_20551_G2M9 [endoplasmic reticulum] | several | - | - | -
KLMA_20551_ERNG_FLII_NG_Rot2p_complex ER Glycan trimming II | H2O[endoplasmic reticulum] + KLMA_20551_G2M9 [endoplasmic reticulum] → D-glucose[endoplasmic reticulum] + KLMA_20551_G1M9 [endoplasmic reticulum] | several | - | - | -
KLMA_20551_ERNG_FLIII_NG_Rot2p_complex ER Glycan trimming III | H2O[endoplasmic reticulum] + KLMA_20551_G1M9 [endoplasmic reticulum] → D-glucose[endoplasmic reticulum] + KLMA_20551_M9 [endoplasmic reticulum] | several | - | - | -
KLMA_20551_ERNG_FLIV_NG_Mns1p_complex ER demanosylation I | H2O[endoplasmic reticulum] + KLMA_20551_M9 [endoplasmic reticulum] → D-mannose [endoplasmic reticulum] + KLMA_20551_M8 [endoplasmic reticulum] | several | - | - | -
KLMA_20551_M8_COPII_TransM_ERGL1B_sec_Sec12p_Sar1p_Sec23p_Sec24p_Bet1p_Bos1p_complex Pre budding complex forming for soluble proteins | H2O[endoplasmic reticulum] + GTP [endoplasmic reticulum] + KLMA_20551_M8 [endoplasmic reticulum] → H+[endoplasmic reticulum] + GDP [endoplasmic reticulum] + phosphate [endoplasmic reticulum] + KLMA_20551_M8_COP_coated [endoplasmic reticulum] | several | - | - | -
KLMA_20551_M8_COPII_common_ERGLA_Sec12p_Sar1p_Sec23p_Sec24p_Erv29p COPII formation | KLMA_20551_M8_COP_coated [endoplasmic reticulum] → KLMA 20551 M8 COP coated [cytoplasm] | several | - | - | -
KLMA_20551_M8_COPII_common_ERGLA_Ypt1p_Uso1p_bug1p_Bet3p_Bet5p_Trs20p_Trs23p_Trs31p_Trs33p COPII fusion | H2O [cytoplasm] + GTP [cytoplasm] + KLMA 20551 M8 COP coated [cytoplasm] → H+ [cytoplasm] + phosphate [cytoplasm] + GDP [cytoplasm] + KLMA 20551 M8[Golgi] [Golgi] | several | - | - | -
KLMA 20551 M9 ERAD misfold sec Kar2p complex | 13 H2O[endoplasmic reticulum] + 13 ATP [endoplasmic reticulum] + KLMA_20551_M9 [endoplasmic reticulum] → 13 H+[endoplasmic reticulum] + 13 phosphate [endoplasmic reticulum] + 13 ADP [endoplasmic reticulum] + KLMA_20551_M9_misf [endoplasmic reticulum] | several | - | - | -
KLMA_20551_M9_ER demanosylation_s_ERAD3A_sec_Mns1p_complex | H2O[endoplasmic reticulum] + KLMA_20551_M9_misf_G1 [endoplasmic reticulum] → D-mannose [endoplasmic reticulum] + KLMA_20551_M9_misf_G2 [endoplasmic reticulum] | several | - | - | -
KLMA_20551_M9_ERNG_FL_NG_Htm1p_Pdi1P complex ER demanosylation | H2O[endoplasmic reticulum] + KLMA_20551_M9_misf_G2 [endoplasmic reticulum] → D-mannose [endoplasmic reticulum] + KLMA_20551_M9_misf_G3 [endoplasmic reticulum] | several | - | - | -
KLMA 20551 M9 cycle accumulation sec acc kar2p complex | 130 H2O[endoplasmic reticulum] + 130 ATP [endoplasmic reticulum] + KLMA_20551_M9_misf2 [endoplasmic reticulum] → 130 H+[endoplasmic reticulum] + 130 phosphate [endoplasmic reticulum] + 130 ADP [endoplasmic reticulum] + KLMA_20551_M9_misfolding_acc [endoplasmic reticulum] | several | - | - | -
KLMA 20580 ERAD misfold sec Kar2p complex | 15 H2O[endoplasmic reticulum] + 15 ATP [endoplasmic reticulum] + KLMA_20580 [endoplasmic reticulum] → 15 H+[endoplasmic reticulum] + 15 phosphate [endoplasmic reticulum] + 15 ADP [endoplasmic reticulum] + KLMA_20580_misf [endoplasmic reticulum] | several | - | - | -
KLMA 20580 cycle accumulation sec acc kar2p complex | 150 H2O[endoplasmic reticulum] + 150 ATP [endoplasmic reticulum] + KLMA_20580_misf2 [endoplasmic reticulum] → 150 H+[endoplasmic reticulum] + 150 phosphate [endoplasmic reticulum] + 150 ADP [endoplasmic reticulum] + KLMA_20580_misfolding_acc [endoplasmic reticulum] | several | - | - | -
KLMA_20580_COPII_TransM_ERGL1B_sec_Sec12p_Sar1p_Sec23p_Sec24p_Bet1p_Bos1p_complex Pre budding complex forming for soluble proteins | H2O[endoplasmic reticulum] + GTP [endoplasmic reticulum] + KLMA_20580 [endoplasmic reticulum] → H+[endoplasmic reticulum] + GDP [endoplasmic reticulum] + phosphate [endoplasmic reticulum] + KLMA_20580_COP_coated [endoplasmic reticulum] | several | - | - | -
KLMA_20580_COPII_common_ERGLA_Sec12p_Sar1p_Sec23p_Sec24p_Erv29p COPII formation | KLMA_20580_COP_coated [endoplasmic reticulum] → KLMA 20580 COP coated [cytoplasm] | several | - | - | -
KLMA_20580_COPII_common_ERGLA_Ypt1p_Uso1p_bug1p_Bet3p_Bet5p_Trs20p_Trs23p_Trs31p_Trs33p COPII fusion | H2O [cytoplasm] + GTP [cytoplasm] + KLMA 20580 COP coated [cytoplasm] → H+ [cytoplasm] + phosphate [cytoplasm] + GDP [cytoplasm] + KLMA_20580[Golgi] [Golgi] | several | - | - | -
KLMA 20586 ERAD misfold sec Kar2p complex | 8 H2O[endoplasmic reticulum] + 8 ATP [endoplasmic reticulum] + KLMA_20586 [endoplasmic reticulum] → 8 H+[endoplasmic reticulum] + 8 phosphate [endoplasmic reticulum] + 8 ADP [endoplasmic reticulum] + KLMA_20586_misf [endoplasmic reticulum] | several | - | - | -
KLMA 20586 cycle accumulation sec acc kar2p complex | 80 H2O[endoplasmic reticulum] + 80 ATP [endoplasmic reticulum] + KLMA_20586_misf2 [endoplasmic reticulum] → 80 H+[endoplasmic reticulum] + 80 phosphate [endoplasmic reticulum] + 80 ADP [endoplasmic reticulum] + KLMA_20586_misfolding_acc [endoplasmic reticulum] | several | - | - | -
KLMA_20586_COPII_TransM_ERGL1B_sec_Sec12p_Sar1p_Sec23p_Sec24p_Bet1p_Bos1p_complex Pre budding complex forming for soluble proteins | H2O[endoplasmic reticulum] + GTP [endoplasmic reticulum] + KLMA_20586 [endoplasmic reticulum] → H+[endoplasmic reticulum] + GDP [endoplasmic reticulum] + phosphate [endoplasmic reticulum] + KLMA_20586_COP_coated [endoplasmic reticulum] | several | - | - | -
KLMA_20586_COPII_common_ERGLA_Sec12p_Sar1p_Sec23p_Sec24p_Erv29p COPII formation | KLMA_20586_COP_coated [endoplasmic reticulum] → KLMA 20586 COP coated [cytoplasm] | several | - | - | -
KLMA_20586_COPII_common_ERGLA_Ypt1p_Uso1p_bug1p_Bet3p_Bet5p_Trs20p_Trs23p_Trs31p_Trs33p COPII fusion | H2O [cytoplasm] + GTP [cytoplasm] + KLMA 20586 COP coated [cytoplasm] → H+ [cytoplasm] + phosphate [cytoplasm] + GDP [cytoplasm] + KLMA_20586[Golgi] [Golgi] | several | - | - | -
KLMA 20587 ERAD misfold sec Kar2p complex | 7 H2O[endoplasmic reticulum] + 7 ATP [endoplasmic reticulum] + KLMA_20587 [endoplasmic reticulum] → 7 H+[endoplasmic reticulum] + 7 phosphate [endoplasmic reticulum] + 7 ADP [endoplasmic reticulum] + KLMA_20587_misf [endoplasmic reticulum] | several | - | - | -
KLMA 20587 cycle accumulation sec acc kar2p complex | 70 H2O[endoplasmic reticulum] + 70 ATP [endoplasmic reticulum] + KLMA_20587_misf2 [endoplasmic reticulum] → 70 H+[endoplasmic reticulum] + 70 phosphate [endoplasmic reticulum] + 70 ADP [endoplasmic reticulum] + KLMA_20587_misfolding_acc [endoplasmic reticulum] | several | - | - | -
KLMA_20587_COPII_TransM_ERGL1B_sec_Sec12p_Sar1p_Sec23p_Sec24p_Bet1p_Bos1p_complex Pre budding complex forming for soluble proteins | H2O[endoplasmic reticulum] + GTP [endoplasmic reticulum] + KLMA_20587 [endoplasmic reticulum] → H+[endoplasmic reticulum] + GDP [endoplasmic reticulum] + phosphate [endoplasmic reticulum] + KLMA_20587_COP_coated [endoplasmic reticulum] | several | - | - | -
KLMA_20587_COPII_common_ERGLA_Sec12p_Sar1p_Sec23p_Sec24p_Erv29p COPII formation | KLMA_20587_COP_coated [endoplasmic reticulum] → KLMA 20587 COP coated [cytoplasm] | several | - | - | -
KLMA_20587_COPII_common_ERGLA_Ypt1p_Uso1p_bug1p_Bet3p_Bet5p_Trs20p_Trs23p_Trs31p_Trs33p COPII fusion | H2O [cytoplasm] + GTP [cytoplasm] + KLMA 20587 COP coated [cytoplasm] → H+ [cytoplasm] + phosphate [cytoplasm] + GDP [cytoplasm] + KLMA_20587[Golgi] [Golgi] | several | - | - | -
KLMA 20592 ERAD misfold sec Kar2p complex | 9 H2O[endoplasmic reticulum] + 9 ATP [endoplasmic reticulum] + KLMA_20592 [endoplasmic reticulum] → 9 H+[endoplasmic reticulum] + 9 phosphate [endoplasmic reticulum] + 9 ADP [endoplasmic reticulum] + KLMA_20592_misf [endoplasmic reticulum] | several | - | - | -
KLMA 20592 cycle accumulation sec acc kar2p complex | 90 H2O[endoplasmic reticulum] + 90 ATP [endoplasmic reticulum] + KLMA_20592_misf2 [endoplasmic reticulum] → 90 H+[endoplasmic reticulum] + 90 phosphate [endoplasmic reticulum] + 90 ADP [endoplasmic reticulum] + KLMA_20592_misfolding_acc [endoplasmic reticulum] | several | - | - | -
KLMA_20592_COPII_TransM_ERGL1B_sec_Sec12p_Sar1p_Sec23p_Sec24p_Bet1p_Bos1p_complex Pre budding complex forming for soluble proteins | H2O[endoplasmic reticulum] + GTP [endoplasmic reticulum] + KLMA_20592 [endoplasmic reticulum] → H+[endoplasmic reticulum] + GDP [endoplasmic reticulum] + phosphate [endoplasmic reticulum] + KLMA_20592_COP_coated [endoplasmic reticulum] | several | - | - | -
KLMA_20592_COPII_common_ERGLA_Sec12p_Sar1p_Sec23p_Sec24p_Erv29p COPII formation | KLMA_20592_COP_coated [endoplasmic reticulum] → KLMA 20592 COP coated [cytoplasm] | several | - | - | -
KLMA_20592_COPII_common_ERGLA_Ypt1p_Uso1p_bug1p_Bet3p_Bet5p_Trs20p_Trs23p_Trs31p_Trs33p COPII fusion | H2O [cytoplasm] + GTP [cytoplasm] + KLMA 20592 COP coated [cytoplasm] → H+ [cytoplasm] + phosphate [cytoplasm] + GDP [cytoplasm] + KLMA_20592[Golgi] [Golgi] | several | - | - | -
KLMA_20600_ERNG_FLI_NG_Cwh41p_complex ER Glycan trimming I | 2 H2O[endoplasmic reticulum] + KLMA_20600_G3M9 [endoplasmic reticulum] → 2 D-glucose[endoplasmic reticulum] + KLMA_20600_G2M9 [endoplasmic reticulum] | several | - | - | -
KLMA_20600_ERNG_FLII_NG_Rot2p_complex ER Glycan trimming II | 2 H2O[endoplasmic reticulum] + KLMA_20600_G2M9 [endoplasmic reticulum] → 2 D-glucose[endoplasmic reticulum] + KLMA_20600_G1M9 [endoplasmic reticulum] | several | - | - | -
KLMA_20600_ERNG_FLIII_NG_Rot2p_complex ER Glycan trimming III | 2 H2O[endoplasmic reticulum] + KLMA_20600_G1M9 [endoplasmic reticulum] → 2 D-glucose[endoplasmic reticulum] + KLMA_20600_M9 [endoplasmic reticulum] | several | - | - | -
KLMA_20600_ERNG_FLIV_NG_Mns1p_complex ER demanosylation I | 2 H2O[endoplasmic reticulum] + KLMA_20600_M9 [endoplasmic reticulum] → 2 D-mannose [endoplasmic reticulum] + KLMA_20600_M8 [endoplasmic reticulum] | several | - | - | -
KLMA_20600_M8_COPII_TransM_ERGL1B_sec_Sec12p_Sar1p_Sec23p_Sec24p_Bet1p_Bos1p_complex Pre budding complex forming for soluble proteins | H2O[endoplasmic reticulum] + GTP [endoplasmic reticulum] + KLMA_20600_M8 [endoplasmic reticulum] → H+[endoplasmic reticulum] + GDP [endoplasmic reticulum] + phosphate [endoplasmic reticulum] + KLMA_20600_M8_COP_coated [endoplasmic reticulum] | several | - | - | -
KLMA_20600_M8_COPII_common_ERGLA_Sec12p_Sar1p_Sec23p_Sec24p_Erv29p COPII formation | KLMA_20600_M8_COP_coated [endoplasmic reticulum] → KLMA 20600 M8 COP coated [cytoplasm] | several | - | - | -
KLMA_20600_M8_COPII_common_ERGLA_Ypt1p_Uso1p_bug1p_Bet3p_Bet5p_Trs20p_Trs23p_Trs31p_Trs33p COPII fusion | H2O [cytoplasm] + GTP [cytoplasm] + KLMA 20600 M8 COP coated [cytoplasm] → H+ [cytoplasm] + phosphate [cytoplasm] + GDP [cytoplasm] + KLMA 20600 M8[Golgi] [Golgi] | several | - | - | -
KLMA 20600 M9 ERAD misfold sec Kar2p complex | 14 H2O[endoplasmic reticulum] + 14 ATP [endoplasmic reticulum] + KLMA_20600_M9 [endoplasmic reticulum] → 14 H+[endoplasmic reticulum] + 14 phosphate [endoplasmic reticulum] + 14 ADP [endoplasmic reticulum] + KLMA_20600_M9_misf [endoplasmic reticulum] | several | - | - | -
KLMA_20600_M9_ER demanosylation_s_ERAD3A_sec_Mns1p_complex | 2 H2O[endoplasmic reticulum] + KLMA_20600_M9_misf_G1 [endoplasmic reticulum] → 2 D-mannose [endoplasmic reticulum] + KLMA_20600_M9_misf_G2 [endoplasmic reticulum] | several | - | - | -
KLMA_20600_M9_ERNG_FL_NG_Htm1p_Pdi1P complex ER demanosylation | 2 H2O[endoplasmic reticulum] + KLMA_20600_M9_misf_G2 [endoplasmic reticulum] → 2 D-mannose [endoplasmic reticulum] + KLMA_20600_M9_misf_G3 [endoplasmic reticulum] | several | - | - | -
KLMA 20600 M9 cycle accumulation sec acc kar2p complex | 140 H2O[endoplasmic reticulum] + 140 ATP [endoplasmic reticulum] + KLMA_20600_M9_misf2 [endoplasmic reticulum] → 140 H+[endoplasmic reticulum] + 140 phosphate [endoplasmic reticulum] + 140 ADP [endoplasmic reticulum] + KLMA_20600_M9_misfolding_acc [endoplasmic reticulum] | several | - | - | -
KLMA_20612_OG_M1_ERNG_FLI_NG_Cwh41p_complex ER Glycan trimming I | 2 H2O[endoplasmic reticulum] + KLMA_20612_OG_M1_G3M9 [endoplasmic reticulum] → 2 D-glucose[endoplasmic reticulum] + KLMA_20612_OG_M1_G2M9 [endoplasmic reticulum] | several | - | - | -
KLMA_20612_OG_M1_ERNG_FLII_NG_Rot2p_complex ER Glycan trimming II | 2 H2O[endoplasmic reticulum] + KLMA_20612_OG_M1_G2M9 [endoplasmic reticulum] → 2 D-glucose[endoplasmic reticulum] + KLMA_20612_OG_M1_G1M9 [endoplasmic reticulum] | several | - | - | -
KLMA_20612_OG_M1_ERNG_FLIII_NG_Rot2p_complex ER Glycan trimming III | 2 H2O[endoplasmic reticulum] + KLMA_20612_OG_M1_G1M9 [endoplasmic reticulum] → 2 D-glucose[endoplasmic reticulum] + KLMA_20612_OG_M1_M9 [endoplasmic reticulum] | several | - | - | -
KLMA_20612_OG_M1_ERNG_FLIV_NG_Mns1p_complex ER demanosylation I | 2 H2O[endoplasmic reticulum] + KLMA_20612_OG_M1_M9 [endoplasmic reticulum] → 2 D-mannose [endoplasmic reticulum] + KLMA_20612_OG_M1_M8 [endoplasmic reticulum] | several | - | - | -
KLMA_20612_OG_M1_M8_COPII_TransM_ERGL1B_sec_Sec12p_Sar1p_Sec23p_Sec24p_Bet1p_Bos1p_complex Pre budding complex forming for soluble proteins | H2O[endoplasmic reticulum] + GTP [endoplasmic reticulum] + KLMA_20612_OG_M1_M8 [endoplasmic reticulum] → H+[endoplasmic reticulum] + GDP [endoplasmic reticulum] + phosphate [endoplasmic reticulum] + KLMA_20612_OG_M1_M8_COP_coated [endoplasmic reticulum] | several | - | - | -
KLMA_20612_OG_M1_M8_COPII_common_ERGLA_Sec12p_Sar1p_Sec23p_Sec24p_Erv29p COPII formation | KLMA_20612_OG_M1_M8_COP_coated [endoplasmic reticulum] → KLMA 20612 OG M1 M8 COP coated [cytoplasm] | several | - | - | -
KLMA_20612_OG_M1_M8_COPII_common_ERGLA_Ypt1p_Uso1p_bug1p_Bet3p_Bet5p_Trs20p_Trs23p_Trs31p_Trs33p COPII fusion | H2O [cytoplasm] + GTP [cytoplasm] + KLMA 20612 OG M1 M8 COP coated [cytoplasm] → H+ [cytoplasm] + phosphate [cytoplasm] + GDP [cytoplasm] + KLMA 20612 OG M1 M8[Golgi] [Golgi] | several | - | - | -
KLMA 20612 OG M1 M9 ERAD misfold sec Kar2p complex | 12 H2O[endoplasmic reticulum] + 12 ATP [endoplasmic reticulum] + KLMA_20612_OG_M1_M9 [endoplasmic reticulum] → 12 H+[endoplasmic reticulum] + 12 phosphate [endoplasmic reticulum] + 12 ADP [endoplasmic reticulum] + KLMA_20612_OG_M1_M9_misf [endoplasmic reticulum] | several | - | - | -
KLMA_20612_OG_M1_M9_ER demanosylation_s_ERAD3A_sec_Mns1p_complex | 2 H2O[endoplasmic reticulum] + KLMA_20612_OG_M1_M9_misf_G1 [endoplasmic reticulum] → 2 D-mannose [endoplasmic reticulum] + KLMA_20612_OG_M1_M9_misf_G2 [endoplasmic reticulum] | several | - | - | -
KLMA_20612_OG_M1_M9_ERNG_FL_NG_Htm1p_Pdi1P complex ER demanosylation | 2 H2O[endoplasmic reticulum] + KLMA_20612_OG_M1_M9_misf_G2 [endoplasmic reticulum] → 2 D-mannose [endoplasmic reticulum] + KLMA_20612_OG_M1_M9_misf_G3 [endoplasmic reticulum] | several | - | - | -
KLMA 20612 OG M1 M9 cycle accumulation sec acc kar2p complex | 120 H2O[endoplasmic reticulum] + 120 ATP [endoplasmic reticulum] + KLMA_20612_OG_M1_M9_misf2 [endoplasmic reticulum] → 120 H+[endoplasmic reticulum] + 120 phosphate [endoplasmic reticulum] + 120 ADP [endoplasmic reticulum] + KLMA_20612_OG_M1_M9_misfolding_acc [endoplasmic reticulum] | several | - | - | -
KLMA 20626 OG M1 ERAD misfold sec Kar2p complex | 4 H2O[endoplasmic reticulum] + 4 ATP [endoplasmic reticulum] + KLMA_20626_OG_M1 [endoplasmic reticulum] → 4 H+[endoplasmic reticulum] + 4 phosphate [endoplasmic reticulum] + 4 ADP [endoplasmic reticulum] + KLMA_20626_OG_M1_misf [endoplasmic reticulum] | several | - | - | -
KLMA 20626 OG M1 cycle accumulation sec acc kar2p complex | 40 H2O[endoplasmic reticulum] + 40 ATP [endoplasmic reticulum] + KLMA_20626_OG_M1_misf2 [endoplasmic reticulum] → 40 H+[endoplasmic reticulum] + 40 phosphate [endoplasmic reticulum] + 40 ADP [endoplasmic reticulum] + KLMA_20626_OG_M1_misfolding_acc [endoplasmic reticulum] | several | - | - | -
KLMA_20626_OG_M1_COPII_TransM_ERGL1B_sec_Sec12p_Sar1p_Sec23p_Sec24p_Bet1p_Bos1p_complex Pre budding complex forming for soluble proteins | H2O[endoplasmic reticulum] + GTP [endoplasmic reticulum] + KLMA_20626_OG_M1 [endoplasmic reticulum] → H+[endoplasmic reticulum] + GDP [endoplasmic reticulum] + phosphate [endoplasmic reticulum] + KLMA_20626_OG_M1_COP_coated [endoplasmic reticulum] | several | - | - | -
KLMA_20626_OG_M1_COPII_common_ERGLA_Sec12p_Sar1p_Sec23p_Sec24p_Erv29p COPII formation | KLMA_20626_OG_M1_COP_coated [endoplasmic reticulum] → KLMA 20626 OG M1 COP coated [cytoplasm] | several | - | - | -
KLMA_20626_OG_M1_COPII_common_ERGLA_Ypt1p_Uso1p_bug1p_Bet3p_Bet5p_Trs20p_Trs23p_Trs31p_Trs33p COPII fusion | H2O [cytoplasm] + GTP [cytoplasm] + KLMA 20626 OG M1 COP coated [cytoplasm] → H+ [cytoplasm] + phosphate [cytoplasm] + GDP [cytoplasm] + KLMA 20626 OG M1[Golgi] [Golgi] | several | - | - | -
KLMA 20638 ERAD misfold sec Kar2p complex | 14 H2O[endoplasmic reticulum] + 14 ATP [endoplasmic reticulum] + KLMA_20638 [endoplasmic reticulum] → 14 H+[endoplasmic reticulum] + 14 phosphate [endoplasmic reticulum] + 14 ADP [endoplasmic reticulum] + KLMA_20638_misf [endoplasmic reticulum] | several | - | - | -
KLMA 20638 cycle accumulation sec acc kar2p complex | 140 H2O[endoplasmic reticulum] + 140 ATP [endoplasmic reticulum] + KLMA_20638_misf2 [endoplasmic reticulum] → 140 H+[endoplasmic reticulum] + 140 phosphate [endoplasmic reticulum] + 140 ADP [endoplasmic reticulum] + KLMA_20638_misfolding_acc [endoplasmic reticulum] | several | - | - | -
KLMA_20638_COPII_TransM_ERGL1B_sec_Sec12p_Sar1p_Sec23p_Sec24p_Bet1p_Bos1p_complex Pre budding complex forming for soluble proteins | H2O[endoplasmic reticulum] + GTP [endoplasmic reticulum] + KLMA_20638 [endoplasmic reticulum] → H+[endoplasmic reticulum] + GDP [endoplasmic reticulum] + phosphate [endoplasmic reticulum] + KLMA_20638_COP_coated [endoplasmic reticulum] | several | - | - | -
KLMA_20638_COPII_common_ERGLA_Sec12p_Sar1p_Sec23p_Sec24p_Erv29p COPII formation | KLMA_20638_COP_coated [endoplasmic reticulum] → KLMA 20638 COP coated [cytoplasm] | several | - | - | -
KLMA_20638_COPII_common_ERGLA_Ypt1p_Uso1p_bug1p_Bet3p_Bet5p_Trs20p_Trs23p_Trs31p_Trs33p COPII fusion | H2O [cytoplasm] + GTP [cytoplasm] + KLMA 20638 COP coated [cytoplasm] → H+ [cytoplasm] + phosphate [cytoplasm] + GDP [cytoplasm] + KLMA_20638[Golgi] [Golgi] | several | - | - | -
KLMA_20644_ERNG_FLI_NG_Cwh41p_complex ER Glycan trimming I | 8 H2O[endoplasmic reticulum] + KLMA_20644_G3M9 [endoplasmic reticulum] → 8 D-glucose[endoplasmic reticulum] + KLMA_20644_G2M9 [endoplasmic reticulum] | several | - | - | -
KLMA_20644_ERNG_FLII_NG_Rot2p_complex ER Glycan trimming II | 8 H2O[endoplasmic reticulum] + KLMA_20644_G2M9 [endoplasmic reticulum] → 8 D-glucose[endoplasmic reticulum] + KLMA_20644_G1M9 [endoplasmic reticulum] | several | - | - | -
KLMA_20644_ERNG_FLIII_NG_Rot2p_complex ER Glycan trimming III | 8 H2O[endoplasmic reticulum] + KLMA_20644_G1M9 [endoplasmic reticulum] → 8 D-glucose[endoplasmic reticulum] + KLMA_20644_M9 [endoplasmic reticulum] | several | - | - | -
KLMA_20644_ERNG_FLIV_NG_Mns1p_complex ER demanosylation I | 8 H2O[endoplasmic reticulum] + KLMA_20644_M9 [endoplasmic reticulum] → 8 D-mannose [endoplasmic reticulum] + KLMA_20644_M8 [endoplasmic reticulum] | several | - | - | -
KLMA_20644_M8_COPII_TransM_ERGL1B_sec_Sec12p_Sar1p_Sec23p_Sec24p_Bet1p_Bos1p_complex Pre budding complex forming for soluble proteins | H2O[endoplasmic reticulum] + GTP [endoplasmic reticulum] + KLMA_20644_M8 [endoplasmic reticulum] → H+[endoplasmic reticulum] + GDP [endoplasmic reticulum] + phosphate [endoplasmic reticulum] + KLMA_20644_M8_COP_coated [endoplasmic reticulum] | several | - | - | -
KLMA_20644_M8_COPII_common_ERGLA_Sec12p_Sar1p_Sec23p_Sec24p_Erv29p COPII formation | KLMA_20644_M8_COP_coated [endoplasmic reticulum] → KLMA 20644 M8 COP coated [cytoplasm] | several | - | - | -
KLMA_20644_M8_COPII_common_ERGLA_Ypt1p_Uso1p_bug1p_Bet3p_Bet5p_Trs20p_Trs23p_Trs31p_Trs33p COPII fusion | H2O [cytoplasm] + GTP [cytoplasm] + KLMA 20644 M8 COP coated [cytoplasm] → H+ [cytoplasm] + phosphate [cytoplasm] + GDP [cytoplasm] + KLMA 20644 M8[Golgi] [Golgi] | several | - | - | -
KLMA 20644 M9 ERAD misfold sec Kar2p complex | 39 H2O[endoplasmic reticulum] + 39 ATP [endoplasmic reticulum] + KLMA_20644_M9 [endoplasmic reticulum] → 39 H+[endoplasmic reticulum] + 39 phosphate [endoplasmic reticulum] + 39 ADP [endoplasmic reticulum] + KLMA_20644_M9_misf [endoplasmic reticulum] | several | - | - | -
KLMA_40003_GPI_GPI transfer using sugar and lipid dispatched from misfolded GPI protein_GPIR_complex | 6-O-2-O-alpha-D-mannosyl-(1-2)-{alpha-D-mannosyl-2-O-((2-aminoethyl)phosphoryl)-(1-2)-alpha-D-mannosyl-(1-6)-2-O-((2-aminoethyl)phosphoryl)-alpha-D-mannosyl-(1-4)-alpha-D-glucosaminyl}-O-inositol-P-ceramide C (C26) [endoplasmic reticulum] + KLMA_40003 [endoplasmic reticulum] → H2O[endoplasmic reticulum] + KLMA_40003_GPI_G6 [endoplasmic reticulum] | several | - | - | -
KLMA_40003_GPI_G6_OG_EROG_Pmt2p_Pmt5p_Pmt1p_Pmt6p_Pmt4p_Pmt3p_complex ER O-glycosylation | 2 dolichyl D-mannosyl phosphate [endoplasmic reticulum] + KLMA_40003_GPI_G6 [endoplasmic reticulum] → 2 dolichyl phosphate[endoplasmic reticulum] + KLMA_40003_GPI_G6_OG_M1 [endoplasmic reticulum] | several | - | - | -
KLMA_40003_GPI_G6_OG_M1_ERNG_NG_OSTC_complex ER N-glycosylation | 11 Glucose(3)Mannose(9)GlucoseNAc(2)-PP-dolichol [endoplasmic reticulum] + KLMA_40003_GPI_G6_OG_M1 [endoplasmic reticulum] → 11 dolichyl phosphate[endoplasmic reticulum] + KLMA_40003_GPI_G6_OG_M1_G3M9 [endoplasmic reticulum] | several | - | - | -
KLMA_40003_GPI_G6_OG_M1_ERNG_FLI_NG_Cwh41p_complex ER Glycan trimming I | 11 H2O[endoplasmic reticulum] + KLMA_40003_GPI_G6_OG_M1_G3M9 [endoplasmic reticulum] → 11 D-glucose[endoplasmic reticulum] + KLMA_40003_GPI_G6_OG_M1_G2M9 [endoplasmic reticulum] | several | - | - | -
KLMA_40003_GPI_G6_OG_M1_ERNG_FLII_NG_Rot2p_complex ER Glycan trimming II | 11 H2O[endoplasmic reticulum] + KLMA_40003_GPI_G6_OG_M1_G2M9 [endoplasmic reticulum] → 11 D-glucose[endoplasmic reticulum] + KLMA_40003_GPI_G6_OG_M1_G1M9 [endoplasmic reticulum] | several | - | - | -
KLMA_40003_GPI_G6_OG_M1_ERNG_FLIII_NG_Rot2p_complex ER Glycan trimming III | 11 H2O[endoplasmic reticulum] + KLMA_40003_GPI_G6_OG_M1_G1M9 [endoplasmic reticulum] → 11 D-glucose[endoplasmic reticulum] + KLMA_40003_GPI_G6_OG_M1_M9 [endoplasmic reticulum] | several | - | - | -
KLMA_40003_GPI_G6_OG_M1_ERNG_FLIV_NG_Mns1p_complex ER demanosylation I | 11 H2O[endoplasmic reticulum] + KLMA_40003_GPI_G6_OG_M1_M9 [endoplasmic reticulum] → 11 D-mannose [endoplasmic reticulum] + KLMA_40003_GPI_G6_OG_M1_M8 [endoplasmic reticulum] | several | - | - | -
KLMA_40003_GPI_G6_OG_M1_M8_COPII_GPI_ERGL1C_sec_Sec12p_Sar1p_Sec23p_Sec24p_Emp24p_Erp1p_Erp2p_Erv25p_Bos1p_Bet1p_complex Pre budding complex forming for GPI-anchored proteins | H2O[endoplasmic reticulum] + GTP [endoplasmic reticulum] + KLMA_40003_GPI_G6_OG_M1_M8 [endoplasmic reticulum] → H+[endoplasmic reticulum] + GDP [endoplasmic reticulum] + phosphate [endoplasmic reticulum] + KLMA_40003_GPI_G6_OG_M1_M8_GPI_G1_COP [endoplasmic reticulum] | several | - | - | -
KLMA_40003_GPI_G6_OG_M1_M8_COPII_GPI_ERGLB_Sec13p_Sec31p_Sec16p_Sed4p_Sec5p_Sec17p COPII formation | KLMA_40003_GPI_G6_OG_M1_M8_GPI_G1_COP [endoplasmic reticulum] → KLMA 40003 GPI G6 OG M1 M8 GPI G2 COP [cytoplasm] | several | - | - | -
KLMA_40003_GPI_G6_OG_M1_M8_COPII_GPI_ERGLB_Ypt1p_Uso1p_bug1p_Bet3p_Bet5p_Trs20p_Trs23p_Trs31p_Trs33p COPII fusion | H2O [cytoplasm] + GTP [cytoplasm] + KLMA 40003 GPI G6 OG M1 M8 GPI G2 COP [cytoplasm] → H+ [cytoplasm] + phosphate [cytoplasm] + GDP [cytoplasm] + KLMA 40003 GPI G6 OG M1 M8[Golgi] [Golgi] | several | - | - | -
KLMA 40003 GPI G6 OG M1 M9 ERAD misfold sec Kar2p complex | 12 H2O[endoplasmic reticulum] + 12 ATP [endoplasmic reticulum] + KLMA_40003_GPI_G6_OG_M1_M9 [endoplasmic reticulum] → 12 H+[endoplasmic reticulum] + 12 phosphate [endoplasmic reticulum] + 12 ADP [endoplasmic reticulum] + KLMA_40003_GPI_G6_OG_M1_M9_misf [endoplasmic reticulum] | several | - | - | -
KLMA_20644_M9_ER demanosylation_s_ERAD3A_sec_Mns1p_complex | 8 H2O[endoplasmic reticulum] + KLMA_20644_M9_misf_G1 [endoplasmic reticulum] → 8 D-mannose [endoplasmic reticulum] + KLMA_20644_M9_misf_G2 [endoplasmic reticulum] | several | - | - | -
KLMA_20644_M9_ERNG_FL_NG_Htm1p_Pdi1P complex ER demanosylation | 8 H2O[endoplasmic reticulum] + KLMA_20644_M9_misf_G2 [endoplasmic reticulum] → 8 D-mannose [endoplasmic reticulum] + KLMA_20644_M9_misf_G3 [endoplasmic reticulum] | several | - | - | -
KLMA 20644 M9 cycle accumulation sec acc kar2p complex | 390 H2O[endoplasmic reticulum] + 390 ATP [endoplasmic reticulum] + KLMA_20644_M9_misf2 [endoplasmic reticulum] → 390 H+[endoplasmic reticulum] + 390 phosphate [endoplasmic reticulum] + 390 ADP [endoplasmic reticulum] + KLMA_20644_M9_misfolding_acc [endoplasmic reticulum] | several | - | - | -
KLMA_20657_OG_M1_ERNG_FLI_NG_Cwh41p_complex ER Glycan trimming I | H2O[endoplasmic reticulum] + KLMA_20657_OG_M1_G3M9 [endoplasmic reticulum] → D-glucose[endoplasmic reticulum] + KLMA_20657_OG_M1_G2M9 [endoplasmic reticulum] | several | - | - | -
KLMA_20657_OG_M1_ERNG_FLII_NG_Rot2p_complex ER Glycan trimming II | H2O[endoplasmic reticulum] + KLMA_20657_OG_M1_G2M9 [endoplasmic reticulum] → D-glucose[endoplasmic reticulum] + KLMA_20657_OG_M1_G1M9 [endoplasmic reticulum] | several | - | - | -
KLMA_20657_OG_M1_ERNG_FLIII_NG_Rot2p_complex ER Glycan trimming III | H2O[endoplasmic reticulum] + KLMA_20657_OG_M1_G1M9 [endoplasmic reticulum] → D-glucose[endoplasmic reticulum] + KLMA_20657_OG_M1_M9 [endoplasmic reticulum] | several | - | - | -
KLMA_20657_OG_M1_ERNG_FLIV_NG_Mns1p_complex ER demanosylation I | H2O[endoplasmic reticulum] + KLMA_20657_OG_M1_M9 [endoplasmic reticulum] → D-mannose [endoplasmic reticulum] + KLMA_20657_OG_M1_M8 [endoplasmic reticulum] | several | - | - | -
KLMA_20657_OG_M1_M8_COPII_TransM_ERGL1B_sec_Sec12p_Sar1p_Sec23p_Sec24p_Bet1p_Bos1p_complex Pre budding complex forming for soluble proteins | H2O[endoplasmic reticulum] + GTP [endoplasmic reticulum] + KLMA_20657_OG_M1_M8 [endoplasmic reticulum] → H+[endoplasmic reticulum] + GDP [endoplasmic reticulum] + phosphate [endoplasmic reticulum] + KLMA_20657_OG_M1_M8_COP_coated [endoplasmic reticulum] | several | - | - | -
KLMA_20657_OG_M1_M8_COPII_common_ERGLA_Sec12p_Sar1p_Sec23p_Sec24p_Erv29p COPII formation | KLMA_20657_OG_M1_M8_COP_coated [endoplasmic reticulum] → KLMA 20657 OG M1 M8 COP coated [cytoplasm] | several | - | - | -
KLMA_20657_OG_M1_M8_COPII_common_ERGLA_Ypt1p_Uso1p_bug1p_Bet3p_Bet5p_Trs20p_Trs23p_Trs31p_Trs33p COPII fusion | H2O [cytoplasm] + GTP [cytoplasm] + KLMA 20657 OG M1 M8 COP coated [cytoplasm] → H+ [cytoplasm] + phosphate [cytoplasm] + GDP [cytoplasm] + KLMA 20657 OG M1 M8[Golgi] [Golgi] | several | - | - | -
KLMA 20657 OG M1 M9 ERAD misfold sec Kar2p complex | 21 H2O[endoplasmic reticulum] + 21 ATP [endoplasmic reticulum] + KLMA_20657_OG_M1_M9 [endoplasmic reticulum] → 21 H+[endoplasmic reticulum] + 21 phosphate [endoplasmic reticulum] + 21 ADP [endoplasmic reticulum] + KLMA_20657_OG_M1_M9_misf [endoplasmic reticulum] | several | - | - | -
KLMA_20657_OG_M1_M9_ER demanosylation_s_ERAD3A_sec_Mns1p_complex | H2O[endoplasmic reticulum] + KLMA_20657_OG_M1_M9_misf_G1 [endoplasmic reticulum] → D-mannose [endoplasmic reticulum] + KLMA_20657_OG_M1_M9_misf_G2 [endoplasmic reticulum] | several | - | - | -
KLMA_20657_OG_M1_M9_ERNG_FL_NG_Htm1p_Pdi1P complex ER demanosylation | H2O[endoplasmic reticulum] + KLMA_20657_OG_M1_M9_misf_G2 [endoplasmic reticulum] → D-mannose [endoplasmic reticulum] + KLMA_20657_OG_M1_M9_misf_G3 [endoplasmic reticulum] | several | - | - | -
KLMA 20657 OG M1 M9 cycle accumulation sec acc kar2p complex | 210 H2O[endoplasmic reticulum] + 210 ATP [endoplasmic reticulum] + KLMA_20657_OG_M1_M9_misf2 [endoplasmic reticulum] → 210 H+[endoplasmic reticulum] + 210 phosphate [endoplasmic reticulum] + 210 ADP [endoplasmic reticulum] + KLMA_20657_OG_M1_M9_misfolding_acc [endoplasmic reticulum] | several | - | - | -
KLMA_20687_OG_M1_ERNG_FLI_NG_Cwh41p_complex ER Glycan trimming I | 2 H2O[endoplasmic reticulum] + KLMA_20687_OG_M1_G3M9 [endoplasmic reticulum] → 2 D-glucose[endoplasmic reticulum] + KLMA_20687_OG_M1_G2M9 [endoplasmic reticulum] | several | - | - | -
KLMA_20687_OG_M1_ERNG_FLII_NG_Rot2p_complex ER Glycan trimming II | 2 H2O[endoplasmic reticulum] + KLMA_20687_OG_M1_G2M9 [endoplasmic reticulum] → 2 D-glucose[endoplasmic reticulum] + KLMA_20687_OG_M1_G1M9 [endoplasmic reticulum] | several | - | - | -
KLMA_20687_OG_M1_ERNG_FLIII_NG_Rot2p_complex ER Glycan trimming III | 2 H2O[endoplasmic reticulum] + KLMA_20687_OG_M1_G1M9 [endoplasmic reticulum] → 2 D-glucose[endoplasmic reticulum] + KLMA_20687_OG_M1_M9 [endoplasmic reticulum] | several | - | - | -
KLMA_20687_OG_M1_ERNG_FLIV_NG_Mns1p_complex ER demanosylation I | 2 H2O[endoplasmic reticulum] + KLMA_20687_OG_M1_M9 [endoplasmic reticulum] → 2 D-mannose [endoplasmic reticulum] + KLMA_20687_OG_M1_M8 [endoplasmic reticulum] | several | - | - | -
KLMA_20687_OG_M1_M8_COPII_TransM_ERGL1B_sec_Sec12p_Sar1p_Sec23p_Sec24p_Bet1p_Bos1p_complex Pre budding complex forming for soluble proteins | H2O[endoplasmic reticulum] + GTP [endoplasmic reticulum] + KLMA_20687_OG_M1_M8 [endoplasmic reticulum] → H+[endoplasmic reticulum] + GDP [endoplasmic reticulum] + phosphate [endoplasmic reticulum] + KLMA_20687_OG_M1_M8_COP_coated [endoplasmic reticulum] | several | - | - | -
KLMA_20687_OG_M1_M8_COPII_common_ERGLA_Sec12p_Sar1p_Sec23p_Sec24p_Erv29p COPII formation | KLMA_20687_OG_M1_M8_COP_coated [endoplasmic reticulum] → KLMA 20687 OG M1 M8 COP coated [cytoplasm] | several | - | - | -
KLMA_20687_OG_M1_M8_COPII_common_ERGLA_Ypt1p_Uso1p_bug1p_Bet3p_Bet5p_Trs20p_Trs23p_Trs31p_Trs33p COPII fusion | H2O [cytoplasm] + GTP [cytoplasm] + KLMA 20687 OG M1 M8 COP coated [cytoplasm] → H+ [cytoplasm] + phosphate [cytoplasm] + GDP [cytoplasm] + KLMA 20687 OG M1 M8[Golgi] [Golgi] | several | - | - | -
KLMA 20687 OG M1 M9 ERAD misfold sec Kar2p complex | 10 H2O[endoplasmic reticulum] + 10 ATP [endoplasmic reticulum] + KLMA_20687_OG_M1_M9 [endoplasmic reticulum] → 10 H+[endoplasmic reticulum] + 10 phosphate [endoplasmic reticulum] + 10 ADP [endoplasmic reticulum] + KLMA_20687_OG_M1_M9_misf [endoplasmic reticulum] | several | - | - | -
KLMA_20687_OG_M1_M9_ER demanosylation_s_ERAD3A_sec_Mns1p_complex | 2 H2O[endoplasmic reticulum] + KLMA_20687_OG_M1_M9_misf_G1 [endoplasmic reticulum] → 2 D-mannose [endoplasmic reticulum] + KLMA_20687_OG_M1_M9_misf_G2 [endoplasmic reticulum] | several | - | - | -
KLMA_20687_OG_M1_M9_ERNG_FL_NG_Htm1p_Pdi1P complex ER demanosylation | 2 H2O[endoplasmic reticulum] + KLMA_20687_OG_M1_M9_misf_G2 [endoplasmic reticulum] → 2 D-mannose [endoplasmic reticulum] + KLMA_20687_OG_M1_M9_misf_G3 [endoplasmic reticulum] | several | - | - | -
KLMA 20687 OG M1 M9 cycle accumulation sec acc kar2p complex | 100 H2O[endoplasmic reticulum] + 100 ATP [endoplasmic reticulum] + KLMA_20687_OG_M1_M9_misf2 [endoplasmic reticulum] → 100 H+[endoplasmic reticulum] + 100 phosphate [endoplasmic reticulum] + 100 ADP [endoplasmic reticulum] + KLMA_20687_OG_M1_M9_misfolding_acc [endoplasmic reticulum] | several | - | - | -
KLMA_20690_GPI_removal of the unsaturated acyl chain at the sn-2 position of diacylglycerol to form lyso-GPI_Per1p | H2O[endoplasmic reticulum] + KLMA_20690_GPI_G2 [endoplasmic reticulum] → oleate [endoplasmic reticulum] + KLMA_20690_GPI_G3 [endoplasmic reticulum] | several | - | - | -